Nicotinate and nicotinamide metabolism in Limosilactobacillus reuteri
Subsystem of Lactobacillus reuteri strain 114q (Tjmoutinho/Lactobacillus), a genome-scale metabolic model of Limosilactobacillus reuteri. It holds 9 reactions and 7 genes.
The model file names no subsystems; reactions are grouped by the subsystem or pathway that their identifiers have in BiGG, VMH, KEGG or MetaCyc, so a group may be only a fragment of its pathway.

- Phosphate + N-Ribosylnicotinamide <-> H+ + Nicotinamide + Ribose 1-phosphate in the cytosol. N-Ribosylnicotinamide:orthophosphate ribosyltransferase (EC 2.4.2.1), encoded by 1598_._327_._peg_._2053.
- Phosphate + Nicotinate D-ribonucleoside <-> H+ + Niacin + Ribose 1-phosphate in the cytosol. Nicotinate D-ribonucleoside:orthophosphate ribosyltransferase (EC 2.4.2.1), encoded by 1598_._327_._peg_._2053.
- PPi + Nicotinate ribonucleotide <-> PRPP + Niacin in the cytosol. Nicotinate D-ribonucleotide:diphosphate phosphoribosyltransferase (EC 2.4.2.11), encoded by 1598_._327_._peg_._1034.
- H+ + PRPP + Quinolinate -> CO2 + PPi + Nicotinate ribonucleotide in the cytosol. Nicotinate-nucleotide:pyrophosphate phosphoribosyltransferase (carboxylating) (EC 2.4.2.19), encoded by 1598_._327_._peg_._560.
- ATP + Nicotinate ribonucleotide <-> PPi + Deamido-NAD in the cytosol. ATP:nicotinamide-nucleotide adenylyltransferase (EC 2.7.7.1, 2.7.7.18), encoded by 1598_._327_._peg_._1357 or 1598_._327_._peg_._1357.
- ATP + NH3 + Deamido-NAD -> NAD + PPi + AMP + 2 H+ in the cytosol. deamido-NAD+:ammonia ligase (AMP-forming) (EC 6.3.1.5, 6.3.5.1), encoded by 1598_._327_._peg_._1035.
- ATP + N-Ribosylnicotinamide <-> ADP + H+ + Nicotinamide ribonucleotide in the cytosol. ATP:N-ribosylnicotinamide 5'-phosphotransferase (EC 2.7.1.22), encoded by 1598_._327_._peg_._895.
- ATP + Nicotinamide ribonucleotide <-> NAD + PPi in the cytosol. ATP:nicotinamide-nucleotide adenylyltransferase (EC 2.7.7.1, 2.7.7.18), encoded by 1598_._327_._peg_._1357.
- ATP + NAD <-> NADP + ADP + H+ in the cytosol. ATP:NAD+ 2'-phosphotransferase (EC 2.7.1.23), encoded by 1598_._327_._peg_._1317.